Path2Models BMID000000141772: D-Arginine and D-ornithine metabolism
Organism: Escherichia coli O45:K1 (strain S88 / ExPEC)
1 reaction.
The model assigns no subsystems; reactions are grouped by the KEGG pathway of their KEGG reaction, so a group may be only a fragment of its pathway. Arrows are two-way because the pipeline did not curate directions.

1. ornithine racemase, EC 5.1.1.10, 5.1.1.12, 5.1.1.9
   L-ornithinium(1+) <-> D-ornithinium(1+)  (intracellular)